SRR9275409.asm1 (Gibbons-Lab/2021_microbiome_course_data): Alternate Carbon and Nitrogen source, Amines and Polyamines Metabolism
Organism: an organism or community that the file does not name
3 reactions and 2 genes.
The model file names no subsystems; reactions are grouped by the subsystem or pathway that their identifiers have in BiGG, VMH, KEGG or MetaCyc, so a group may be only a fragment of its pathway.

1. Betaine-aldehyde dehydrogenase, EC 1.2.1.8
   Betaine aldehyde + H2O + Nicotinamide adenine dinucleotide phosphate => Glycine betaine + 2 H+ + Nicotinamide adenine dinucleotide phosphate - reduced  (cytosol)
   Genes: k141_74_116

2. CHOLINE-SULFATASE-RXN, EC 3.1.6.6
   Choline sulfate + H2O => Choline + H+ + Sulfate  (cytosol)
   Genes: k141_74_100

3. Gamma glutamyl gamma aminobutyric acid dehydrogenase
   Gamma-glutamyl-gamma-butyraldehyde + H2O + Nicotinamide adenine dinucleotide <=> Gamma-glutamyl-gamma aminobutyric acid + 2 H+ + Nicotinamide adenine dinucleotide - reduced  (cytosol)

Genes: k141_74_116, k141_74_100